Path2Models BMID000000141617: Cyanoamino acid metabolism
Organism: Lactobacillus rhamnosus (strain Lc 705)
8 reactions and 7 genes.
The model assigns no subsystems; reactions are grouped by the KEGG pathway of their KEGG reaction, so a group may be only a fragment of its pathway. Arrows are two-way because the pipeline did not curate directions.

reaction | equation | compartment | EC | gene rule | PMID
MNXR2619_i: 5,10-Methylenetetrahydrofolate:glycine hydroxymethyltransferase | (6R)-5,10-methylenetetrahydrofolate + H2O + glycine ⇌ L-serine + (6S)-5,6,7,8-tetrahydrofolate | intracellular | 2.1.2.1 | LC705_01193 or MetaCyc_GHIC_1817_MONOMER | -
MNXR22682_i: RXN-5341.c | H2O + linamarin ⇌ beta-D-glucose + 2-hydroxy-2-methylpropanenitrile | intracellular | 3.2.1.21 | LC705_00657 | -
MNXR23958_i: RXN-9674.c | beta-D-glucose + (2R)-2-hydroxy-2-methylbutanenitrile ⇌ lotaustralin + H2O | intracellular | 3.2.1.21 | LC705_00657 | -
MNXR12066_i: RXN-9588.c | H2O + dhurrin ⇌ beta-D-glucose + (S)-4-hydroxymandelonitrile | intracellular | 3.2.1.-, 3.2.1.21 | LC705_00657 | -
MNXR8496_i: amygdalin beta-glucosidase | H2O + (R)-amygdalin ⇌ (R)-prunasin + D-glucopyranose | intracellular | 3.2.1.117, 3.2.1.21 | LC705_00657 | -
MNXR8497_i: (R)-Prunasin beta-D-glucohydrolase | H2O + (R)-prunasin ⇌ mandelonitrile + D-glucopyranose | intracellular | 3.2.1.118, 3.2.1.21 | LC705_00657 | -
MNXR842_i: L-Asparagine amidohydrolase | NH4(+) + L-aspartate(1-) ⇌ L-asparagine zwitterion + H2O | intracellular | 3.5.1.1, 3.5.1.38, 3.5.5.4 | LC705_02243 or LC705_02174 or MetaCyc_GHIC_1440_MONOMER | -
MNXR844_i: L-aspartate:ammonia ligase (AMP-forming) | H(+) + diphosphate(3-) + AMP + L-asparagine zwitterion ⇌ NH4(+) + ATP + L-aspartate(1-) | intracellular | 6.3.1.1, 6.3.5.4 | LC705_02174 or LC705_02243 or MetaCyc_GHIC_1441_MONOMER | -

Genes: LC705_02243, LC705_02174, MetaCyc_GHIC_1440_MONOMER, LC705_01193, MetaCyc_GHIC_1817_MONOMER, LC705_00657, MetaCyc_GHIC_1441_MONOMER